Cyanoamino acid metabolism - Aeromonas sp. CU5
KEGG pathway aem00460
Organism: Aeromonas sp. CU5 (Prokaryotes > Bacteria > other Gammaproteobacteria > Aeromonas)
The steps and any description are KEGG's general ones. This genome's genes are matched to them by orthology.
Class: Metabolism > Metabolism of other amino acids

## Reactions
* L-Aspartate => L-Asparagine. ATP + L-Aspartate + Ammonia <=> AMP + Diphosphate + L-Asparagine (R00483, EC 6.3.1.1). Catalysed by aspartate--ammonia ligase: CK911_16000.
* L-Asparagine => L-Aspartate. L-Asparagine + H2O <=> L-Aspartate + Ammonia (R00485, EC 3.5.1.1). Catalysed by L-asparaginase: CK911_12620, CK911_14505.
* 3-Cyano-L-alanine => gamma-Glutamyl-beta-cyanoalanine. 3-Cyano-L-alanine + L-Glutamate <=> gamma-Glutamyl-beta-cyanoalanine + H2O (R03970, EC 2.3.2.2). Catalysed by gamma-glutamyltranspeptidase / glutathione hydrolase: ggt (CK911_11075).
* 3-Aminopropiononitrile => gamma-Glutamyl-beta-aminopropiononitrile. 3-Aminopropiononitrile + L-Glutamate <=> gamma-Glutamyl-beta-aminopropiononitrile + H2O (R03971, EC 2.3.2.2). Catalysed by gamma-glutamyltranspeptidase / glutathione hydrolase: ggt.
* Glycine <=> L-Serine. 5,10-Methylenetetrahydrofolate + Glycine + H2O <=> Tetrahydrofolate + L-Serine (R00945, EC 2.1.2.1). Catalysed by glycine hydroxymethyltransferase: glyA (CK911_00120).
